Transport, Inner Membrane in Vibrio fluvialis ATCC 33809 (part 1 of 2)
Subsystem of EMBL GEMs Vibrio fluvialis ATCC 33809, a genome-scale metabolic model of Vibrio fluvialis ATCC 33809. It holds 232 reactions and 139 genes.
The model file names no subsystems; reactions are grouped by the subsystem or pathway that their identifiers have in BiGG, VMH, KEGG or MetaCyc, so a group may be only a fragment of its pathway.

1. 1,2 diacylglycerol transport via flipping (periplasm to cytoplasm, n-C16:1) (12DGR161tipp)
   1,2-Diacyl-sn-glycerol (dihexadec-9-enoyl, n-C16:1) [periplasm] -> 1,2-Diacyl-sn-glycerol (dihexadec-9-enoyl, n-C16:1) [cytosol]

2. (S)-Propane-1,2-diol facilitated transport (periplasm) (12PPDStpp)
   (S)-Propane-1,2-diol [periplasm] <-> (S)-Propane-1,2-diol [cytosol]
   Genes: AL536_RS25115 [WP_024375304_1]

3. 1,4-alpha-D-glucan transport via ABC system (periplasm) (14GLUCANabcpp)
   ATP [cytosol] + H2O [cytosol] + 1,4-alpha-D-glucan [periplasm] -> 1,4-alpha-D-glucan [cytosol] + ADP [cytosol] + H+ [cytosol] + Phosphate [cytosol]
   Genes: malG [WP_020328957_1] and malF [WP_024375421_1] and malE [WP_024375422_1] and malK [WP_061055377_1]

4. 2-Acyl-sn-glycero-3-phosphatidate (n-C12:0) transporter via facilitated diffusion (periplasm) (2AGPA120tipp)
   2-dodecanoyl-sn-glycerol 3-phosphate [periplasm] -> 2-dodecanoyl-sn-glycerol 3-phosphate [cytosol]

5. 2-Acyl-sn-glycero-3-phosphatidate (n-C14:0) transporter via facilitated diffusion (periplasm) (2AGPA140tipp)
   2-tetradecanoyl-sn-glycerol 3-phosphate [periplasm] -> 2-tetradecanoyl-sn-glycerol 3-phosphate [cytosol]

6. 2-Acyl-sn-glycero-3-phosphatidate (n-C14:1) transporter via facilitated diffusion (periplasm) (2AGPA141tipp)
   2-tetradec-7-enoyl-sn-glycerol 3-phosphate [periplasm] -> 2-tetradec-7-enoyl-sn-glycerol 3-phosphate [cytosol]

7. 2-Acyl-sn-glycero-3-phosphatidate (n-C16:0) transporter via facilitated diffusion (periplasm) (2AGPA160tipp)
   2-hexadecanoyl-sn-glycerol 3-phosphate [periplasm] -> 2-hexadecanoyl-sn-glycerol 3-phosphate [cytosol]

8. 2-Acyl-sn-glycero-3-phosphatidate (n-C16:1) transporter via facilitated diffusion (periplasm) (2AGPA161tipp)
   2-hexadec-9-enoyl-sn-glycerol 3-phosphate [periplasm] -> 2-hexadec-9-enoyl-sn-glycerol 3-phosphate [cytosol]

9. 2-Acyl-sn-glycero-3-phosphatidate (n-C18:0) transporter via facilitated diffusion (periplasm) (2AGPA180tipp)
   2-octadecanoyl-sn-glycerol 3-phosphate [periplasm] -> 2-octadecanoyl-sn-glycerol 3-phosphate [cytosol]

10. 2-Acyl-sn-glycero-3-phosphatidate (n-C18:1) transporter via facilitated diffusion (periplasm) (2AGPA181tipp)
   2-octadec-11-enoyl-sn-glycerol 3-phosphate [periplasm] -> 2-octadec-11-enoyl-sn-glycerol 3-phosphate [cytosol]

11. 2-Acyl-sn-glycero-3-phosphoethanolamine (n-C12:0) transporter via facilitated diffusion (periplasm) (2AGPE120tipp)
   2-Acyl-sn-glycero-3-phosphoethanolamine (n-C12:0) [periplasm] -> 2-Acyl-sn-glycero-3-phosphoethanolamine (n-C12:0) [cytosol]

12. 2-Acyl-sn-glycero-3-phosphoethanolamine (n-C14:0) transporter via facilitated diffusion (periplasm) (2AGPE140tipp)
   2-Acyl-sn-glycero-3-phosphoethanolamine (n-C14:0) [periplasm] -> 2-Acyl-sn-glycero-3-phosphoethanolamine (n-C14:0) [cytosol]

13. 2-Acyl-sn-glycero-3-phosphoethanolamine (n-C14:1) transporter via facilitated diffusion (periplasm) (2AGPE141tipp)
   2-Acyl-sn-glycero-3-phosphoethanolamine (n-C14:1) [periplasm] -> 2-Acyl-sn-glycero-3-phosphoethanolamine (n-C14:1) [cytosol]

14. 2-Acyl-sn-glycero-3-phosphoethanolamine (n-C16:0) transporter via facilitated diffusion (periplasm) (2AGPE160tipp)
   2-Acyl-sn-glycero-3-phosphoethanolamine (n-C16:0) [periplasm] -> 2-Acyl-sn-glycero-3-phosphoethanolamine (n-C16:0) [cytosol]

15. 2-Acyl-sn-glycero-3-phosphoethanolamine (n-C16:1) transporter via facilitated diffusion (periplasm) (2AGPE161tipp)
   2-Acyl-sn-glycero-3-phosphoethanolamine (n-C16:1) [periplasm] -> 2-Acyl-sn-glycero-3-phosphoethanolamine (n-C16:1) [cytosol]

16. 2-Acyl-sn-glycero-3-phosphoethanolamine (n-C18:0) transporter via facilitated diffusion (periplasm) (2AGPE180tipp)
   2-Acyl-sn-glycero-3-phosphoethanolamine (n-C18:0) [periplasm] -> 2-Acyl-sn-glycero-3-phosphoethanolamine (n-C18:0) [cytosol]

17. 2-Acyl-sn-glycero-3-phosphoethanolamine (n-C18:1) transporter via facilitated diffusion (periplasm) (2AGPE181tipp)
   2-Acyl-sn-glycero-3-phosphoethanolamine (n-C18:1) [periplasm] -> 2-Acyl-sn-glycero-3-phosphoethanolamine (n-C18:1) [cytosol]

18. 2-Acyl-sn-glycero-3-phosphoglycerol (n-C12:0) transporter via facilitated diffusion (periplasm) (2AGPG120tipp)
   2-Acyl-sn-glycero-3-phosphoglycerol (n-C12:0) [periplasm] -> 2-Acyl-sn-glycero-3-phosphoglycerol (n-C12:0) [cytosol]

19. 2-Acyl-sn-glycero-3-phosphoglycerol (n-C14:0) transporter via facilitated diffusion (periplasm) (2AGPG140tipp)
   2-Acyl-sn-glycero-3-phosphoglycerol (n-C14:0) [periplasm] -> 2-Acyl-sn-glycero-3-phosphoglycerol (n-C14:0) [cytosol]

20. 2-Acyl-sn-glycero-3-phosphoglycerol (n-C14:1) transporter via facilitated diffusion (periplasm) (2AGPG141tipp)
   2-Acyl-sn-glycero-3-phosphoglycerol (n-C14:1) [periplasm] -> 2-Acyl-sn-glycero-3-phosphoglycerol (n-C14:1) [cytosol]

21. 2-Acyl-sn-glycero-3-phosphoglycerol (n-C16:0) transporter via facilitated diffusion (periplasm) (2AGPG160tipp)
   2-Acyl-sn-glycero-3-phosphoglycerol (n-C16:0) [periplasm] -> 2-Acyl-sn-glycero-3-phosphoglycerol (n-C16:0) [cytosol]

22. 2-Acyl-sn-glycero-3-phosphoglycerol (n-C16:1) transporter via facilitated diffusion (periplasm) (2AGPG161tipp)
   2-Acyl-sn-glycero-3-phosphoglycerol (n-C16:1) [periplasm] -> 2-Acyl-sn-glycero-3-phosphoglycerol (n-C16:1) [cytosol]

23. 2-Acyl-sn-glycero-3-phosphoglycerol (n-C18:0) transporter via facilitated diffusion (periplasm) (2AGPG180tipp)
   2-Acyl-sn-glycero-3-phosphoglycerol (n-C18:0) [periplasm] -> 2-Acyl-sn-glycero-3-phosphoglycerol (n-C18:0) [cytosol]

24. 2-Acyl-sn-glycero-3-phosphoglycerol (n-C18:1) transporter via facilitated diffusion (periplasm) (2AGPG181tipp)
   2-Acyl-sn-glycero-3-phosphoglycerol (n-C18:1) [periplasm] -> 2-Acyl-sn-glycero-3-phosphoglycerol (n-C18:1) [cytosol]

25. 2DHGLCNkt tpp (2DHGLCNkt_tpp)
   H+ [periplasm] + 2-Dehydro-D-gluconate [periplasm] -> H+ [cytosol] + 2-Dehydro-D-gluconate [cytosol]

26. 3,4DHBZ1t LPAREN pp RPAREN (3_4DHBZ1t_pp)
   H+ [periplasm] + 3,4-Dihydroxybenzoate [periplasm] <-> H+ [cytosol] + 3,4-Dihydroxybenzoate [cytosol]

27. 4 hydroxyphenylacetate transport in via proton symport periplasm (4HOXPACt2pp)
   H+ [periplasm] + 4-Hydroxyphenylacetate [periplasm] -> H+ [cytosol] + 4-Hydroxyphenylacetate [cytosol]
   Genes: AL536_RS29355 [WP_020329762_1]

28. 4-hydroxy-L-threonine transport (4HTHRtrpp)
   H+ [periplasm] + 4-Hydroxy-L-threonine [periplasm] <-> 4-Hydroxy-L-threonine [cytosol] + H+ [cytosol]

29. 5-Dehydro-D-gluconate transport via proton symport, reversible (periplasm) (5DGLCNt2rpp)
   5-Dehydro-D-gluconate [periplasm] + H+ [periplasm] <-> 5-Dehydro-D-gluconate [cytosol] + H+ [cytosol]
   Genes: AL536_RS22720 [WP_061055288_1]

30. Acetaldehyde reversible transport (periplasm) (ACALDtpp)
   Acetaldehyde [periplasm] <-> Acetaldehyde [cytosol]
   Genes: none (spontaneous)

31. N-Acetyl-D-glucosamine transport via PEP:Pyr PTS  (periplasm) (ACGAptspp)
   Phosphoenolpyruvate [cytosol] + N-Acetyl-D-glucosamine [periplasm] -> N-Acetyl-D-glucosamine 6-phosphate [cytosol] + Pyruvate [cytosol]
   Genes: (AL536_RS39235 [WP_020327990_1] and nagE [WP_061056741_1]) or (crr [WP_014205560_1] and AL536_RS39235 [WP_020327990_1] and ptsG [WP_047462629_1]) or (crr [WP_014205560_1] and AL536_RS39235 [WP_020327990_1] and ptsI [WP_024373355_1] and ptsG [WP_047462629_1])

32. Pyruvate reversible transport via proton symport (periplasm) (PYRt2rpp)
   H+ [periplasm] + Pyruvate [periplasm] <-> H+ [cytosol] + Pyruvate [cytosol]
   Genes: AL536_RS44410 [WP_044363295_1]

33. N-acetylmuramate transport via PEP:Pyr PTS (periplasm) (ACMUMptspp)
   Phosphoenolpyruvate [cytosol] + N-Acetylmuramate [periplasm] -> N-acetylmuramate 6-phosphate [cytosol] + Pyruvate [cytosol]
   Genes: crr [WP_014205560_1] and AL536_RS39235 [WP_020327990_1] and ptsI [WP_024373355_1] and murP [WP_061055612_1]

34. O-Acetyl-L-serine export via facilitated transport (ACSERtpp)
   O-Acetyl-L-serine [cytosol] -> O-Acetyl-L-serine [periplasm]
   Genes: AL536_RS27100 [WP_020328434_1] or AL536_RS27260 [WP_061055738_1]

35. Acetate reversible transport via proton symport (periplasm) (ACt2rpp)
   Acetate [periplasm] + H+ [periplasm] <-> Acetate [cytosol] + H+ [cytosol]
   Genes: AL536_RS44410 [WP_044363295_1]

36. Na+/Acetate symport (periplasm) (ACt4pp)
   Acetate [periplasm] + Sodium [periplasm] <-> Acetate [cytosol] + Sodium [cytosol]
   Genes: AL536_RS44410 [WP_044363295_1]

37. Adenine transport via proton symport (reversible) (periplasm) (ADEt2rpp)
   Adenine [periplasm] + H+ [periplasm] <-> Adenine [cytosol] + H+ [cytosol]
   Genes: AL536_RS44375 [WP_020329354_1] or AL536_RS31825 [WP_020331643_1]

38. Adenosine transport in via proton symport (periplasm) (ADNt2pp)
   Adenosine [periplasm] + H+ [periplasm] <-> Adenosine [cytosol] + H+ [cytosol]

39. L-alanine transport in via sodium symport (periplasm) (ALAt4pp)
   L-Alanine [periplasm] + Sodium [periplasm] -> L-Alanine [cytosol] + Sodium [cytosol]
   Genes: AL536_RS40525 [WP_032081785_1]

40. Allantoin transport in via proton symport (periplasm) (ALLTNt2rpp)
   Allantoin [periplasm] + H+ [periplasm] <-> Allantoin [cytosol] + H+ [cytosol]
   Genes: WP_024375343.1

41. Arbutin transport via PEP:Pyr PTS (periplasm) (ARBTptspp)
   Phosphoenolpyruvate [cytosol] + Arbutin [periplasm] -> Arbutin 6-phosphate [cytosol] + Pyruvate [cytosol]

42. Arsenite transporter via sodium antiport (periplasm) (ASO3t4pp)
   Arsenite [cytosol] + Sodium [periplasm] -> Sodium [cytosol] + Arsenite [periplasm]
   Genes: arsB [WP_061055891_1]

43. L-aspartate transport via ABC system (periplasm) (ASPabcpp), EC 3.6.3.21
   ATP [cytosol] + H2O [cytosol] + L-Aspartate [periplasm] -> ADP [cytosol] + L-Aspartate [cytosol] + H+ [cytosol] + Phosphate [cytosol]
   Genes: AL536_RS36790 [WP_020327443_1] and AL536_RS36795 [WP_020327444_1] and AL536_RS36780 [WP_020432941_1] and AL536_RS36785 [WP_024373908_1]

44. L-asparate transport via proton symport (3 H) (periplasm) (ASPt2_3pp)
   L-Aspartate [periplasm] + 3 H+ [periplasm] -> L-Aspartate [cytosol] + 3 H+ [cytosol]
   Genes: AL536_RS28265 [WP_020328184_1] or AL536_RS44470 [WP_020329375_1]

45. L-aspartate transport in via proton symport (periplasm) (ASPt2pp)
   L-Aspartate [periplasm] + H+ [periplasm] -> L-Aspartate [cytosol] + H+ [cytosol]
   Genes: WP_020329843.1

46. Butanol transport via proton symport (periplasm) (BTOHt2rpp)
   H+ [periplasm] + Butanol [periplasm] <-> H+ [cytosol] + Butanol [cytosol]

47. Butyrate transport via proton symport, reversible (periplasm) (BUTt2rpp)
   Butyrate (n-C4:0) [periplasm] + H+ [periplasm] <-> Butyrate (n-C4:0) [cytosol] + H+ [cytosol]
   Genes: AL536_RS44410 [WP_044363295_1]

48. Butyrate transport via sodium symport (periplasm) (BUTt4pp)
   Butyrate (n-C4:0) [periplasm] + Sodium [periplasm] -> Butyrate (n-C4:0) [cytosol] + Sodium [cytosol]
   Genes: AL536_RS44410 [WP_044363295_1]

49. L-Cysteinylglycine (Cys-Gly) transport via ABC system (periplasm) (CGLYabcpp)
   ATP [cytosol] + H2O [cytosol] + Cys-Gly [periplasm] -> ADP [cytosol] + Cys-Gly [cytosol] + H+ [cytosol] + Phosphate [cytosol]

50. Chitobiose transport via PEP:Pyr PTS (periplasm) (CHTBSptspp)
   Phosphoenolpyruvate [cytosol] + N,N'-diacetylchitobiose [periplasm] -> Diacetylchitobiose-6-phosphate [cytosol] + Pyruvate [cytosol]
   Genes: ptsI [WP_024373355_1]

51. CITt kt (CITt_kt)
   Citrate [periplasm] + H+ [periplasm] -> Citrate [cytosol] + H+ [cytosol]
   Genes: AL536_RS39905 [WP_061056809_1]

52. CO2 transporter via diffusion (periplasm) (CO2tpp)
   CO2 [periplasm] <-> CO2 [cytosol]
   Genes: none (spontaneous)

53. L-carnitine transport via ABC system (periplasm) (CRNabcpp)
   ATP [cytosol] + H2O [cytosol] + L-Carnitine [periplasm] -> ADP [cytosol] + L-Carnitine [cytosol] + H+ [cytosol] + Phosphate [cytosol]
   Genes: proX [WP_061055414_1] and proW [WP_061055415_1] and proV [WP_061055416_1]

54. L-carnitine outward transport (H+ antiport) (CRNt2rpp)
   L-Carnitine [periplasm] + H+ [periplasm] <-> L-Carnitine [cytosol] + H+ [cytosol]

55. D-carnitine transport via ABC system (periplasm) (CRNDabcpp)
   ATP [cytosol] + H2O [cytosol] + D-Carnitine [periplasm] -> ADP [cytosol] + D-Carnitine [cytosol] + H+ [cytosol] + Phosphate [cytosol]
   Genes: proX [WP_061055414_1] and proW [WP_061055415_1] and proV [WP_061055416_1]

56. D-carnitine outward transport (H+ antiport) (CRNDt2rpp)
   D-Carnitine [periplasm] + H+ [periplasm] <-> D-Carnitine [cytosol] + H+ [cytosol]

57. Crotonobetaine transport via ABC system (periplasm) (CTBTabcpp)
   ATP [cytosol] + H2O [cytosol] + Crotonobetaine [periplasm] -> ADP [cytosol] + Crotonobetaine [cytosol] + H+ [cytosol] + Phosphate [cytosol]
   Genes: proX [WP_061055414_1] and proW [WP_061055415_1] and proV [WP_061055416_1]

58. Cronobetaine outward transport (H+ antiport) (CTBTt2rpp)
   Crotonobetaine [periplasm] + H+ [periplasm] <-> Crotonobetaine [cytosol] + H+ [cytosol]

59. Cytidine transport in via proton symport (periplasm) (CYTDt2pp)
   Cytidine [periplasm] + H+ [periplasm] <-> Cytidine [cytosol] + H+ [cytosol]

60. Dihydroxyacetone transport via facilitated diffusion (periplasm) (DHAtpp)
   Dihydroxyacetone [periplasm] <-> Dihydroxyacetone [cytosol]

61. D-lactate transport via proton symport (periplasm) (D_LACt2pp)
   H+ [periplasm] + D-Lactate [periplasm] <-> H+ [cytosol] + D-Lactate [cytosol]
   Genes: AL536_RS34310 [WP_061056370_1]

62. D-serine transport in via proton symport (periplasm) (DSERt2pp)
   H+ [periplasm] + D-Serine [periplasm] -> H+ [cytosol] + D-Serine [cytosol]

63. Ethanol reversible transport via diffusion (periplasm) (ETOHtrpp)
   Ethanol [periplasm] <-> Ethanol [cytosol]
   Genes: none (spontaneous)

64. Fatty-acid--CoA ligase (isobutanoate transport via vectoral Co-A coupling) (FACOAL40It2pp)
   ATP [cytosol] + CoA [cytosol] + H+ [periplasm] + Isobutyrate [periplasm] -> AMP [cytosol] + H+ [cytosol] + Diphosphate [cytosol] + Isobutyryl-CoA [cytosol]

65. Formaldehyde transport via diffusion (periplasm) (FALDtpp)
   Formaldehyde [periplasm] <-> Formaldehyde [cytosol]
   Genes: none (spontaneous)

66. Iron (III) transport via ABC system (GTP) (periplasm) (FE3Gabcpp)
   GTP [cytosol] + H2O [cytosol] + Fe3+ [periplasm] -> Fe3+ [cytosol] + GDP [cytosol] + H+ [cytosol] + Phosphate [cytosol]
   Genes: ychF [WP_020331739_1]

67. Enterochelin transport2 via ABC system periplasm (FEENTER2tpp)
   ATP [cytosol] + Enterochelin [cytosol] + H2O [cytosol] -> ADP [cytosol] + H+ [cytosol] + Phosphate [cytosol] + Enterochelin [periplasm]
   Genes: AL536_RS30400 [WP_061056044_1]

68. Formamide transport (FOAMtrpp)
   Formamide [cytosol] <-> Formamide [periplasm]

69. D-fructose transport via PEP:Pyr PTS (periplasm) (FRUptspp)
   Phosphoenolpyruvate [cytosol] + D-Fructose [periplasm] -> D-Fructose 1-phosphate [cytosol] + Pyruvate [cytosol]
   Genes: (AL536_RS39235 [WP_020327990_1] and fruA [WP_055453494_1] and fruB [WP_061055708_1]) or (AL536_RS39235 [WP_020327990_1] and ptsI [WP_024373355_1] and fruA [WP_055453494_1] and fruB [WP_061055708_1])

70. Fumarate transport via proton symport (3 H) (periplasm) (FUMt2_3pp)
   Fumarate [periplasm] + 3 H+ [periplasm] -> Fumarate [cytosol] + 3 H+ [cytosol]
   Genes: AL536_RS28265 [WP_020328184_1] or AL536_RS44470 [WP_020329375_1] or dcuC [WP_020332420_1]

71. Succinate:fumarate antiporter (periplasm) (SUCFUMtpp)
   Succinate [cytosol] + Fumarate [periplasm] <-> Fumarate [cytosol] + Succinate [periplasm]
   Genes: AL536_RS28265 [WP_020328184_1] or AL536_RS44470 [WP_020329375_1] or dcuC [WP_020332420_1]

72. Succintate transport via proton symport (3 H) (periplasm) (SUCCt2_3pp)
   3 H+ [periplasm] + Succinate [periplasm] -> 3 H+ [cytosol] + Succinate [cytosol]
   Genes: AL536_RS28265 [WP_020328184_1] or AL536_RS44470 [WP_020329375_1]

73. Citrate transport via succinate antiport (periplasm) (CITt7pp)
   Succinate [cytosol] + Citrate [periplasm] -> Citrate [cytosol] + Succinate [periplasm]
   Genes: AL536_RS26525 [WP_061055658_1]

74. Tartrate/succinate antiporter (periplasm) (TARTRt7pp)
   Succinate [cytosol] + L-tartrate [periplasm] <-> L-tartrate [cytosol] + Succinate [periplasm]
   Genes: AL536_RS26525 [WP_061055658_1]

75. Sn-glycerol-3-phosphocholine transport via ABC system (periplasm) (G3PCabcpp)
   ATP [cytosol] + H2O [cytosol] + Sn-Glycero-3-phosphocholine [periplasm] -> ADP [cytosol] + Sn-Glycero-3-phosphocholine [cytosol] + H+ [cytosol] + Phosphate [cytosol]
   Genes: (AL536_RS28895 [WP_000543403_1] and ugpE [WP_020331012_1] and AL536_RS36000 [WP_061056496_1] and AL536_RS36005 [WP_061056497_1]) or (ugpE [WP_020331012_1] and AL536_RS26750 [WP_061055684_1] and AL536_RS36000 [WP_061056496_1] and AL536_RS36005 [WP_061056497_1]) or (ugpE [WP_020331012_1] and ugpC [WP_061056495_1] and AL536_RS36000 [WP_061056496_1] and AL536_RS36005 [WP_061056497_1])

76. Sn-glycerol-3-phosphoethanolamine transport via ABC system (periplasm) (G3PEabcpp)
   ATP [cytosol] + H2O [cytosol] + Sn-Glycero-3-phosphoethanolamine [periplasm] -> ADP [cytosol] + Sn-Glycero-3-phosphoethanolamine [cytosol] + H+ [cytosol] + Phosphate [cytosol]
   Genes: (AL536_RS28895 [WP_000543403_1] and ugpE [WP_020331012_1] and AL536_RS36000 [WP_061056496_1] and AL536_RS36005 [WP_061056497_1]) or (ugpE [WP_020331012_1] and AL536_RS26750 [WP_061055684_1] and AL536_RS36000 [WP_061056496_1] and AL536_RS36005 [WP_061056497_1]) or (ugpE [WP_020331012_1] and ugpC [WP_061056495_1] and AL536_RS36000 [WP_061056496_1] and AL536_RS36005 [WP_061056497_1])

77. Sn-glycerol-3-phosphoglycerol transport via ABC system (periplasm) (G3PGabcpp)
   ATP [cytosol] + H2O [cytosol] + Glycerophosphoglycerol [periplasm] -> ADP [cytosol] + Glycerophosphoglycerol [cytosol] + H+ [cytosol] + Phosphate [cytosol]
   Genes: (AL536_RS28895 [WP_000543403_1] and ugpE [WP_020331012_1] and AL536_RS36000 [WP_061056496_1] and AL536_RS36005 [WP_061056497_1]) or (ugpE [WP_020331012_1] and AL536_RS26750 [WP_061055684_1] and AL536_RS36000 [WP_061056496_1] and AL536_RS36005 [WP_061056497_1]) or (ugpE [WP_020331012_1] and ugpC [WP_061056495_1] and AL536_RS36000 [WP_061056496_1] and AL536_RS36005 [WP_061056497_1])

78. Sn-glycerol-3-phosphoethanolamine transport via ABC system (periplasm) (G3PIabcpp)
   ATP [cytosol] + H2O [cytosol] + Sn-Glycero-3-phospho-1-inositol [periplasm] -> ADP [cytosol] + Sn-Glycero-3-phospho-1-inositol [cytosol] + H+ [cytosol] + Phosphate [cytosol]
   Genes: (AL536_RS28895 [WP_000543403_1] and ugpE [WP_020331012_1] and AL536_RS36000 [WP_061056496_1] and AL536_RS36005 [WP_061056497_1]) or (ugpE [WP_020331012_1] and AL536_RS26750 [WP_061055684_1] and AL536_RS36000 [WP_061056496_1] and AL536_RS36005 [WP_061056497_1]) or (ugpE [WP_020331012_1] and ugpC [WP_061056495_1] and AL536_RS36000 [WP_061056496_1] and AL536_RS36005 [WP_061056497_1])

79. Sn-glycerol-3-phosphoserine transport via ABC system (periplasm) (G3PSabcpp)
   ATP [cytosol] + H2O [cytosol] + Glycerophosphoserine [periplasm] -> ADP [cytosol] + Glycerophosphoserine [cytosol] + H+ [cytosol] + Phosphate [cytosol]
   Genes: (AL536_RS28895 [WP_000543403_1] and ugpE [WP_020331012_1] and AL536_RS36000 [WP_061056496_1] and AL536_RS36005 [WP_061056497_1]) or (ugpE [WP_020331012_1] and AL536_RS26750 [WP_061055684_1] and AL536_RS36000 [WP_061056496_1] and AL536_RS36005 [WP_061056497_1]) or (ugpE [WP_020331012_1] and ugpC [WP_061056495_1] and AL536_RS36000 [WP_061056496_1] and AL536_RS36005 [WP_061056497_1])

80. D-galactose transport via ABC system (periplasm) (GALabcpp), EC 3.6.3.17
   ATP [cytosol] + H2O [cytosol] + D-Galactose [periplasm] -> ADP [cytosol] + D-Galactose [cytosol] + H+ [cytosol] + Phosphate [cytosol]
   Genes: mglB [WP_020330974_1] and mglA [WP_020330975_1] and mglC [WP_020330976_1]

81. D-galactose transport in via proton symport (periplasm) (GALt2pp)
   D-Galactose [periplasm] + H+ [periplasm] -> D-Galactose [cytosol] + H+ [cytosol]
   Genes: AL536_RS27895 [WP_061055804_1]

82. D-galacturonate transport via proton symport, reversible (periplasm) (GALURt2rpp)
   D-Galacturonate [periplasm] + H+ [periplasm] <-> D-Galacturonate [cytosol] + H+ [cytosol]

83. D-glucose transport via ABC system (periplasm) (GLCabcpp), EC 3.6.3.17
   ATP [cytosol] + H2O [cytosol] + D-Glucose [periplasm] -> ADP [cytosol] + D-Glucose [cytosol] + H+ [cytosol] + Phosphate [cytosol]
   Genes: mglB [WP_020330974_1] and mglA [WP_020330975_1] and mglC [WP_020330976_1]

84. D-gluconate transport via proton symport, reversible (periplasm) (GLCNt2rpp)
   D-Gluconate [periplasm] + H+ [periplasm] <-> D-Gluconate [cytosol] + H+ [cytosol]
   Genes: AL536_RS22720 [WP_061055288_1] or AL536_RS44355 [WP_061057136_1]

85. D-glucose transport via PEP:Pyr PTS (periplasm) (GLCptspp)
   Phosphoenolpyruvate [cytosol] + D-Glucose [periplasm] -> D-Glucose 6-phosphate [cytosol] + Pyruvate [cytosol]
   Genes: (crr [WP_014205560_1] and AL536_RS39235 [WP_020327990_1]) or (crr [WP_014205560_1] and AL536_RS39235 [WP_020327990_1] and ptsG [WP_047462629_1]) or (crr [WP_014205560_1] and AL536_RS39235 [WP_020327990_1] and ptsI [WP_024373355_1] and ptsG [WP_047462629_1])

86. D-glucose transport in via proton symport (periplasm) (GLCt2pp)
   D-Glucose [periplasm] + H+ [periplasm] -> D-Glucose [cytosol] + H+ [cytosol]
   Genes: AL536_RS27895 [WP_061055804_1]

87. D-glucuronate transport via proton symport, reversible (periplasm) (GLCURt2rpp)
   D-Glucuronate [periplasm] + H+ [periplasm] <-> D-Glucuronate [cytosol] + H+ [cytosol]

88. L-glutamine transport via ABC system (periplasm) (GLNabcpp), EC 3.6.3.21
   ATP [cytosol] + H2O [cytosol] + L-Glutamine [periplasm] -> ADP [cytosol] + L-Glutamine [cytosol] + H+ [cytosol] + Phosphate [cytosol]
   Genes: (AL536_RS26190 [WP_020430926_1] and AL536_RS43325 [WP_061057057_1]) or (AL536_RS24265 [WP_020329051_1] and AL536_RS35270 [WP_020330318_1] and AL536_RS24260 [WP_061055418_1])

89. L-glutamate transport via ABC system (periplasm) (GLUabcpp), EC 3.6.3.21
   ATP [cytosol] + H2O [cytosol] + L-Glutamate [periplasm] -> ADP [cytosol] + L-Glutamate [cytosol] + H+ [cytosol] + Phosphate [cytosol]
   Genes: AL536_RS36790 [WP_020327443_1] and AL536_RS36795 [WP_020327444_1] and AL536_RS36780 [WP_020432941_1] and AL536_RS36785 [WP_024373908_1]

90. 4-aminobutyrate/glutamate antiport (periplasm) (GLUABUTt7pp)
   4-Aminobutanoate [cytosol] + L-Glutamate [periplasm] <-> L-Glutamate [cytosol] + 4-Aminobutanoate [periplasm]

91. L-glutamate transport via proton symport, reversible (periplasm) (GLUt2rpp)
   L-Glutamate [periplasm] + H+ [periplasm] <-> L-Glutamate [cytosol] + H+ [cytosol]
   Genes: WP_020329843.1

92. Na+/glutamate symport (periplasm) (GLUt4pp)
   L-Glutamate [periplasm] + Sodium [periplasm] -> L-Glutamate [cytosol] + Sodium [cytosol]
   Genes: gltS [WP_020329625_1]

93. Glyceraldehyde facilitated diffusion (periplasm) (GLYALDtpp)
   D-Glyceraldehyde [periplasm] <-> D-Glyceraldehyde [cytosol]
   Genes: AL536_RS25115 [WP_024375304_1]

94. Glycine betaine transport via ABC system (periplasm) (GLYBabcpp)
   ATP [cytosol] + H2O [cytosol] + Glycine betaine [periplasm] -> ADP [cytosol] + Glycine betaine [cytosol] + H+ [cytosol] + Phosphate [cytosol]
   Genes: choV [WP_061057067_1] and choW [WP_061057068_1] and AL536_RS43465 [WP_061057069_1]

95. Sn-Glycerol 2-phosphate transport via ABC system (periplasm) (GLYC2Pabcpp)
   ATP [cytosol] + H2O [cytosol] + Glycerol 2-phosphate [periplasm] -> ADP [cytosol] + Glycerol 2-phosphate [cytosol] + H+ [cytosol] + Phosphate [cytosol]
   Genes: (AL536_RS28895 [WP_000543403_1] and ugpE [WP_020331012_1] and AL536_RS36000 [WP_061056496_1] and AL536_RS36005 [WP_061056497_1]) or (ugpE [WP_020331012_1] and AL536_RS26750 [WP_061055684_1] and AL536_RS36000 [WP_061056496_1] and AL536_RS36005 [WP_061056497_1])

96. Sn-Glycerol 3-phosphate transport via ABC system (periplasm) (GLYC3Pabcpp), EC 3.6.3.20
   ATP [cytosol] + H2O [cytosol] + Glycerol 3-phosphate [periplasm] -> ADP [cytosol] + Glycerol 3-phosphate [cytosol] + H+ [cytosol] + Phosphate [cytosol]
   Genes: (AL536_RS28895 [WP_000543403_1] and ugpE [WP_020331012_1] and AL536_RS36000 [WP_061056496_1] and AL536_RS36005 [WP_061056497_1]) or (ugpE [WP_020331012_1] and AL536_RS26750 [WP_061055684_1] and AL536_RS36000 [WP_061056496_1] and AL536_RS36005 [WP_061056497_1]) or (ugpE [WP_020331012_1] and ugpC [WP_061056495_1] and AL536_RS36000 [WP_061056496_1] and AL536_RS36005 [WP_061056497_1])

97. Glycerol-3-phosphate : phosphate antiporter (periplasm) (GLYC3Pt6pp)
   Phosphate [cytosol] + Glycerol 3-phosphate [periplasm] -> Glycerol 3-phosphate [cytosol] + Phosphate [periplasm]
   Genes: glpT [WP_020329755_1]

98. Glycolate transport via proton symport, reversible (periplasm) (GLYCLTt2rpp)
   Glycolate [periplasm] + H+ [periplasm] <-> Glycolate [cytosol] + H+ [cytosol]
   Genes: AL536_RS34310 [WP_061056370_1]

99. Glycerol transport via channel (periplasm) (GLYCtpp)
   Glycerol [cytosol] <-> Glycerol [periplasm]
   Genes: AL536_RS25115 [WP_024375304_1] (can also be spontaneous)

100. Glycine transport in via sodium symport (periplasm) (GLYt4pp)
   Glycine [periplasm] + Sodium [periplasm] -> Glycine [cytosol] + Sodium [cytosol]
   Genes: AL536_RS40525 [WP_032081785_1]

101. Guanine transport in via proton symport (periplasm) (GUAt2pp)
   Guanine [periplasm] + H+ [periplasm] -> Guanine [cytosol] + H+ [cytosol]
   Genes: AL536_RS44375 [WP_020329354_1]

102. Guanine transport via diffusion (periplasm) (GUAtpp)
   Guanine [periplasm] <-> Guanine [cytosol]
   Genes: AL536_RS26150 [WP_061055621_1]

103. H2O transport via diffusion (periplasm) (H2Otpp)
   H2O [periplasm] <-> H2O [cytosol]
   Genes: aqpZ [WP_061056705_1] (can also be spontaneous)

104. H2s transport (periplasm) (H2St1pp)
   Hydrogen sulfide [cytosol] -> Hydrogen sulfide [periplasm]
   Genes: none (spontaneous)

105. Hydrogen transport diffusion (periplasm) (H2tpp)
   H2 [periplasm] <-> H2 [cytosol]
   Genes: none (spontaneous)

106. Hexanoate transport via proton symport, reversible (periplasm) (HEXt2rpp)
   H+ [periplasm] + Hexanoate (n-C6:0) [periplasm] <-> H+ [cytosol] + Hexanoate (n-C6:0) [cytosol]

107. L-histidine transport via ABC system (periplasm) (HISabcpp), EC 3.6.3.21
   ATP [cytosol] + H2O [cytosol] + L-Histidine [periplasm] -> ADP [cytosol] + H+ [cytosol] + L-Histidine [cytosol] + Phosphate [cytosol]
   Genes: (AL536_RS26190 [WP_020430926_1] and AL536_RS43325 [WP_061057057_1]) or (AL536_RS36790 [WP_020327443_1] and AL536_RS36795 [WP_020327444_1] and AL536_RS36780 [WP_020432941_1] and AL536_RS36785 [WP_024373908_1])

108. L-homoserineserine efflux via proton symport (HOMt2pp)
   L-Homoserine [cytosol] + H+ [periplasm] -> H+ [cytosol] + L-Homoserine [periplasm]
   Genes: rhtB [WP_020331935_1] or AL536_RS35780 [WP_061056477_1]

109. Hypoxanthine transport (periplasm) (HYXNtpp)
   Hypoxanthine [periplasm] <-> Hypoxanthine [cytosol]

110. ICITt kt (ICITt_kt)
   H+ [periplasm] + Isocitrate [periplasm] <-> H+ [cytosol] + Isocitrate [cytosol]
   Genes: AL536_RS39905 [WP_061056809_1]

111. L-idonate transport via proton symport, reversible (periplasm) (IDONt2rpp), EC 3.6.3
   H+ [periplasm] + L-Idonate [periplasm] <-> H+ [cytosol] + L-Idonate [cytosol]
   Genes: AL536_RS22720 [WP_061055288_1]

112. L-isoleucine transport via ABC system (periplasm) (ILEabcpp)
   ATP [cytosol] + H2O [cytosol] + L-Isoleucine [periplasm] -> ADP [cytosol] + H+ [cytosol] + L-Isoleucine [cytosol] + Phosphate [cytosol]
   Genes: AL536_RS36790 [WP_020327443_1] and AL536_RS36795 [WP_020327444_1] and AL536_RS36780 [WP_020432941_1] and AL536_RS36785 [WP_024373908_1]

113. L-isoleucine reversible transport via proton symport (periplasm) (ILEt2rpp)
   H+ [periplasm] + L-Isoleucine [periplasm] <-> H+ [cytosol] + L-Isoleucine [cytosol]
   Genes: brnQ [WP_061056177_1]

114. KDO(2)-lipid IV A transport via ABC system (periplasm) (K2L4Aabcpp)
   ATP [cytosol] + H2O [cytosol] + KDO(2)-lipid IV(A) [cytosol] -> ADP [cytosol] + H+ [cytosol] + Phosphate [cytosol] + KDO(2)-lipid IV(A) [periplasm]
   Genes: msbA [WP_020327786_1] or AL536_RS28385 [WP_024374943_1]

115. L-alanyl-D-glutamate transport in via proton symport (periplasm) (LALADGLUtpp)
   L-alanine-D-glutamate [periplasm] + H+ [periplasm] -> L-alanine-D-glutamate [cytosol] + H+ [cytosol]
   Genes: dtpA [WP_020327966_1]

116. L-alanyl-L-glutamate transport in via proton symport (periplasm) (LALALGLUtpp)
   L-alanine-L-glutamate [periplasm] + H+ [periplasm] -> L-alanine-L-glutamate [cytosol] + H+ [cytosol]
   Genes: dtpA [WP_020327966_1]

117. Lactose transport via proton aniport (periplasm) (LCTSt3ipp)
   Lactose [cytosol] + H+ [periplasm] -> H+ [cytosol] + Lactose [periplasm]
   Genes: AL536_RS34230 [WP_020330058_1]

118. L-leucine transport via ABC system (periplasm) (LEUabcpp)
   ATP [cytosol] + H2O [cytosol] + L-Leucine [periplasm] -> ADP [cytosol] + H+ [cytosol] + L-Leucine [cytosol] + Phosphate [cytosol]
   Genes: AL536_RS36790 [WP_020327443_1] and AL536_RS36795 [WP_020327444_1] and AL536_RS36780 [WP_020432941_1] and AL536_RS36785 [WP_024373908_1]

119. L-leucine reversible transport via proton symport (periplasm) (LEUt2rpp)
   H+ [periplasm] + L-Leucine [periplasm] <-> H+ [cytosol] + L-Leucine [cytosol]
   Genes: brnQ [WP_061056177_1]

120. Lipoate transport via proton symport (periplasm) (LIPOt2pp)
   H+ [periplasm] + Lipoate [periplasm] -> H+ [cytosol] + Lipoate [cytosol]

121. L-lactate reversible transport via proton symport (periplasm) (L_LACt2rpp)
   H+ [periplasm] + L-Lactate [periplasm] <-> H+ [cytosol] + L-Lactate [cytosol]
   Genes: AL536_RS34310 [WP_061056370_1]

122. Malate transport via proton symport (3 H) (periplasm) (MALt2_3pp)
   3 H+ [periplasm] + L-Malate [periplasm] -> 3 H+ [cytosol] + L-Malate [cytosol]
   Genes: AL536_RS28265 [WP_020328184_1] or AL536_RS44470 [WP_020329375_1]

123. Maltose transport via ABC system (periplasm) (MALTabcpp), EC 3.6.3.19
   ATP [cytosol] + H2O [cytosol] + Maltose [periplasm] -> ADP [cytosol] + H+ [cytosol] + Maltose [cytosol] + Phosphate [cytosol]
   Genes: malG [WP_020328957_1] and malF [WP_024375421_1] and malE [WP_024375422_1] and malK [WP_061055377_1]

124. Maltohexaose transport via ABC system (periplasm) (MALTHXabcpp)
   ATP [cytosol] + H2O [cytosol] + Maltohexaose [periplasm] -> ADP [cytosol] + H+ [cytosol] + Maltohexaose [cytosol] + Phosphate [cytosol]
   Genes: malG [WP_020328957_1] and malF [WP_024375421_1] and malE [WP_024375422_1] and malK [WP_061055377_1]

125. Maltopentaose transport via ABC system (periplasm) (MALTPTabcpp)
   ATP [cytosol] + H2O [cytosol] + Maltopentaose [periplasm] -> ADP [cytosol] + H+ [cytosol] + Maltopentaose [cytosol] + Phosphate [cytosol]
   Genes: malG [WP_020328957_1] and malF [WP_024375421_1] and malE [WP_024375422_1] and malK [WP_061055377_1]